Pathway: Monobactam biosynthesis - Prochlorococcus marinus NATL1A
KEGG pathway pme00261
Organism: Prochlorococcus marinus NATL1A (Prokaryotes > Bacteria > Cyanobacteriota > Prochlorococcus)
Projected from a reference pathway through KEGG orthologs, so not all of it need apply to this organism.
Class: Metabolism > Biosynthesis of other secondary metabolites

Reactions:
L-Aspartate => 4-Phospho-L-aspartate. ATP + L-Aspartate <=> ADP + 4-Phospho-L-aspartate (R00480, EC 2.7.2.4). Catalysed by aspartate kinase: lysC (NATL1_21161).
Sulfate => Adenylyl sulfate. ATP + Sulfate <=> Diphosphate + Adenylyl sulfate (R00529, EC 2.7.7.4). Catalysed by sulfate adenylyltransferase: met3 (NATL1_03071).
Pyruvate + L-Aspartate 4-semialdehyde => (2S,4S)-4-Hydroxy-2,3,4,5-tetrahydrodipicolinate. L-Aspartate 4-semialdehyde + Pyruvate <=> (2S,4S)-4-Hydroxy-2,3,4,5-tetrahydrodipicolinate + H2O (R10147, EC 4.3.3.7). Catalysed by 4-hydroxy-tetrahydrodipicolinate synthase: dapA (NATL1_21211).
(2S,4S)-4-Hydroxy-2,3,4,5-tetrahydrodipicolinate => 2,3,4,5-Tetrahydrodipicolinate. 2,3,4,5-Tetrahydrodipicolinate + NAD+ + H2O <=> (2S,4S)-4-Hydroxy-2,3,4,5-tetrahydrodipicolinate + NADH + H+ (R04198, EC 1.17.1.8). Catalysed by 4-hydroxy-tetrahydrodipicolinate reductase: dapB (NATL1_10611).
(2S,4S)-4-Hydroxy-2,3,4,5-tetrahydrodipicolinate => 2,3,4,5-Tetrahydrodipicolinate. 2,3,4,5-Tetrahydrodipicolinate + NADP+ + H2O <=> (2S,4S)-4-Hydroxy-2,3,4,5-tetrahydrodipicolinate + NADPH + H+ (R04199, EC 1.17.1.8). Catalysed by 4-hydroxy-tetrahydrodipicolinate reductase: dapB.

Other genes on the map:
asd (NATL1_21221): aspartate Semialdehyde dehydrogenase [K00133; EC 1.2.1.11]
